Keratan sulfate degradation in Homo sapiens (part 1 of 2)
Subsystem of ecModel_batch (SysBioChalmers/EnzymeConstrained_humanModels), a genome-scale metabolic model of Homo sapiens. It holds 173 reactions and 13 genes.

1. (arm) (arm_HMR_7373)
   H2O + keratan sulfate I -> pmet_HMR_7373  (extracellular)
   Genes: FUCA2 or FUCA1

2. (No1) (HMR_7373No1)
   1.6244e-05 prot_Q9BTY2 + pmet_HMR_7373 -> 6-deoxy-L-galactose + keratan sulfate I, degradation product 1  (extracellular)
   Genes: FUCA2

3. (No2) (HMR_7373No2)
   1.6244e-05 prot_P04066 + pmet_HMR_7373 -> 6-deoxy-L-galactose + keratan sulfate I, degradation product 1  (extracellular)
   Genes: FUCA1

4. (arm) (arm_HMR_7375)
   H2O + keratan sulfate I -> pmet_HMR_7375  (lysosome)
   Genes: FUCA2 or FUCA1

5. (No1) (HMR_7375No1)
   1.6244e-05 prot_Q9BTY2 [extracellular] + pmet_HMR_7375 [lysosome] -> 6-deoxy-L-galactose [lysosome] + keratan sulfate I, degradation product 1 [lysosome]
   Genes: FUCA2

6. (No1) (HMR_7376No1)
   H2O [lysosome] + keratan sulfate I, degradation product 1 [lysosome] + 1.0684e-06 prot_P20933 [extracellular] -> L-asparagine [lysosome] + keratan sulfate I, degradation product 2 [lysosome]
   Genes: AGA

7. (No1) (HMR_7377No1)
   H2O [lysosome] + keratan sulfate I, degradation product 2 [lysosome] + 0.00013175 prot_Q8NFI3 [extracellular] -> keratan sulfate I, degradation product 3 [lysosome] + N-acetylglucosamine [lysosome]
   Genes: ENGASE

8. (No1) (HMR_7378No1)
   H2O [lysosome] + keratan sulfate I, degradation product 3 [lysosome] + 1.5632e-07 prot_P16278 [extracellular] + 1.5632e-07 prot_P10619 [extracellular] + 1.5632e-07 prot_Q99519 [extracellular] + 1.5632e-07 prot_P34059 [extracellular] -> keratan sulfate I, degradation product 4 [lysosome] + N-acetylneuraminate [lysosome]
   Genes: CTSA and GALNS and GLB1 and NEU1

9. (No1) (HMR_7379No1)
   H2O [lysosome] + keratan sulfate I, degradation product 4 [lysosome] + 1.5632e-07 prot_P16278 [extracellular] + 1.5632e-07 prot_P10619 [extracellular] + 1.5632e-07 prot_Q99519 [extracellular] + 1.5632e-07 prot_P34059 [extracellular] -> H+ [lysosome] + keratan sulfate I, degradation product 5 [lysosome] + sulfate [lysosome]
   Genes: CTSA and GALNS and GLB1 and NEU1

10. (No1) (HMR_7380No1)
   2 H2O [lysosome] + keratan sulfate I, degradation product 5 [lysosome] + 1.5632e-07 prot_P16278 [extracellular] + 1.5632e-07 prot_P10619 [extracellular] + 1.5632e-07 prot_Q99519 [extracellular] + 1.5632e-07 prot_P34059 [extracellular] -> 2 galactose [lysosome] + keratan sulfate I, degradation product 6 [lysosome]
   Genes: CTSA and GALNS and GLB1 and NEU1

11. (No1) (HMR_7381No1)
   H2O [lysosome] + keratan sulfate I, degradation product 6 [lysosome] + 0.00018077 prot_P15586 [extracellular] -> H+ [lysosome] + keratan sulfate I, degradation product 7 [lysosome] + sulfate [lysosome]
   Genes: GNS

12. (arm) (arm_HMR_7383)
   2 H2O + keratan sulfate I, degradation product 7 -> pmet_HMR_7383  (lysosome)
   Genes: HEXB or HEXD or HEXA

13. (No1) (HMR_7383No1)
   2.0032e-07 prot_P07686 [extracellular] + pmet_HMR_7383 [lysosome] -> keratan sulfate I, degradation product 8 [lysosome] + 2 N-acetylglucosamine [lysosome]
   Genes: HEXB

14. (No1) (HMR_7384No1)
   H2O [lysosome] + keratan sulfate I, degradation product 8 [lysosome] + 1.5632e-07 prot_P16278 [extracellular] + 1.5632e-07 prot_P10619 [extracellular] + 1.5632e-07 prot_Q99519 [extracellular] + 1.5632e-07 prot_P34059 [extracellular] -> galactose [lysosome] + keratan sulfate I, degradation product 9 [lysosome]
   Genes: CTSA and GALNS and GLB1 and NEU1

15. (No1) (HMR_7385No1)
   H2O [lysosome] + keratan sulfate I, degradation product 9 [lysosome] + 0.00018077 prot_P15586 [extracellular] -> H+ [lysosome] + keratan sulfate I, degradation product 10 [lysosome] + sulfate [lysosome]
   Genes: GNS

16. (arm) (arm_HMR_7386)
   H2O + keratan sulfate I, degradation product 10 -> pmet_HMR_7386  (lysosome)
   Genes: HEXB or HEXD or HEXA

17. (No1) (HMR_7386No1)
   2.0032e-07 prot_P07686 [extracellular] + pmet_HMR_7386 [lysosome] -> keratan sulfate I, degradation product 11 [lysosome] + N-acetylglucosamine [lysosome]
   Genes: HEXB

18. (No1) (HMR_7388No1)
   H2O [lysosome] + keratan sulfate I, degradation product 11 [lysosome] + 1.5632e-07 prot_P16278 [extracellular] + 1.5632e-07 prot_P10619 [extracellular] + 1.5632e-07 prot_Q99519 [extracellular] + 1.5632e-07 prot_P34059 [extracellular] -> galactose [lysosome] + keratan sulfate I, degradation product 12 [lysosome]
   Genes: CTSA and GALNS and GLB1 and NEU1

19. (No1) (HMR_7389No1)
   H2O [lysosome] + keratan sulfate I, degradation product 12 [lysosome] + 0.00018077 prot_P15586 [extracellular] -> H+ [lysosome] + keratan sulfate I, degradation product 13 [lysosome] + sulfate [lysosome]
   Genes: GNS

20. (arm) (arm_HMR_7390)
   H2O + keratan sulfate I, degradation product 13 -> pmet_HMR_7390  (lysosome)
   Genes: HEXB or HEXD or HEXA

21. (No1) (HMR_7390No1)
   2.0032e-07 prot_P07686 [extracellular] + pmet_HMR_7390 [lysosome] -> keratan sulfate I, degradation product 14 [lysosome] + N-acetylglucosamine [lysosome]
   Genes: HEXB

22. (No1) (HMR_7392No1)
   H2O [lysosome] + keratan sulfate I, degradation product 14 [lysosome] + 1.5632e-07 prot_P16278 [extracellular] + 1.5632e-07 prot_P10619 [extracellular] + 1.5632e-07 prot_Q99519 [extracellular] + 1.5632e-07 prot_P34059 [extracellular] -> galactose [lysosome] + keratan sulfate I, degradation product 15 [lysosome]
   Genes: CTSA and GALNS and GLB1 and NEU1

23. (No1) (HMR_7393No1)
   H2O [lysosome] + keratan sulfate I, degradation product 15 [lysosome] + 0.00018077 prot_P15586 [extracellular] -> H+ [lysosome] + keratan sulfate I, degradation product 16 [lysosome] + sulfate [lysosome]
   Genes: GNS

24. (arm) (arm_HMR_7394)
   H2O + keratan sulfate I, degradation product 16 -> pmet_HMR_7394  (lysosome)
   Genes: HEXB or HEXD or HEXA

25. (No1) (HMR_7394No1)
   2.0032e-07 prot_P07686 [extracellular] + pmet_HMR_7394 [lysosome] -> keratan sulfate I, degradation product 17 [lysosome] + N-acetylglucosamine [lysosome]
   Genes: HEXB

26. (No1) (HMR_7396No1)
   H2O [lysosome] + keratan sulfate I, degradation product 17 [lysosome] + 1.5632e-07 prot_P16278 [extracellular] + 1.5632e-07 prot_P10619 [extracellular] + 1.5632e-07 prot_Q99519 [extracellular] + 1.5632e-07 prot_P34059 [extracellular] -> galactose [lysosome] + keratan sulfate I, degradation product 18 [lysosome]
   Genes: CTSA and GALNS and GLB1 and NEU1

27. (No1) (HMR_7397No1)
   H2O [lysosome] + keratan sulfate I, degradation product 18 [lysosome] + 0.00018077 prot_P15586 [extracellular] -> H+ [lysosome] + keratan sulfate I, degradation product 19 [lysosome] + sulfate [lysosome]
   Genes: GNS

28. (arm) (arm_HMR_7399)
   H2O + keratan sulfate I, degradation product 19 -> pmet_HMR_7399  (lysosome)
   Genes: HEXB or HEXD or HEXA

29. (No1) (HMR_7399No1)
   2.0032e-07 prot_P07686 [extracellular] + pmet_HMR_7399 [lysosome] -> keratan sulfate I, degradation product 20 [lysosome] + N-acetylglucosamine [lysosome]
   Genes: HEXB

30. (No1) (HMR_7400No1)
   H2O [lysosome] + keratan sulfate I, degradation product 20 [lysosome] + 1.5632e-07 prot_P16278 [extracellular] + 1.5632e-07 prot_P10619 [extracellular] + 1.5632e-07 prot_Q99519 [extracellular] + 1.5632e-07 prot_P34059 [extracellular] -> galactose [lysosome] + keratan sulfate I, degradation product 21 [lysosome]
   Genes: CTSA and GALNS and GLB1 and NEU1

31. (No1) (HMR_7401No1)
   H2O [lysosome] + keratan sulfate I, degradation product 21 [lysosome] + 0.00018077 prot_P15586 [extracellular] -> H+ [lysosome] + keratan sulfate I, degradation product 22 [lysosome] + sulfate [lysosome]
   Genes: GNS

32. (arm) (arm_HMR_7402)
   H2O + keratan sulfate I, degradation product 22 -> pmet_HMR_7402  (lysosome)
   Genes: HEXB or HEXD or HEXA

33. (No1) (HMR_7402No1)
   2.0032e-07 prot_P07686 [extracellular] + pmet_HMR_7402 [lysosome] -> keratan sulfate I, degradation product 23 [lysosome] + N-acetylglucosamine [lysosome]
   Genes: HEXB

34. (No1) (HMR_7404No1)
   H2O [lysosome] + keratan sulfate I, degradation product 23 [lysosome] + 1.5632e-07 prot_P16278 [extracellular] + 1.5632e-07 prot_P10619 [extracellular] + 1.5632e-07 prot_Q99519 [extracellular] + 1.5632e-07 prot_P34059 [extracellular] -> galactose [lysosome] + keratan sulfate I, degradation product 24 [lysosome]
   Genes: CTSA and GALNS and GLB1 and NEU1

35. (No1) (HMR_7405No1)
   H2O [lysosome] + keratan sulfate I, degradation product 24 [lysosome] + 0.00018077 prot_P15586 [extracellular] -> H+ [lysosome] + keratan sulfate I, degradation product 25 [lysosome] + sulfate [lysosome]
   Genes: GNS

36. (arm) (arm_HMR_7406)
   H2O + keratan sulfate I, degradation product 25 -> pmet_HMR_7406  (lysosome)
   Genes: HEXB or HEXD or HEXA

37. (No1) (HMR_7406No1)
   2.0032e-07 prot_P07686 [extracellular] + pmet_HMR_7406 [lysosome] -> keratan sulfate I, degradation product 26 [lysosome] + N-acetylglucosamine [lysosome]
   Genes: HEXB

38. (No1) (HMR_7408No1)
   H2O [lysosome] + keratan sulfate I, degradation product 26 [lysosome] + 1.5632e-07 prot_P16278 [extracellular] + 1.5632e-07 prot_P10619 [extracellular] + 1.5632e-07 prot_Q99519 [extracellular] + 1.5632e-07 prot_P34059 [extracellular] -> galactose [lysosome] + keratan sulfate I, degradation product 27 [lysosome]
   Genes: CTSA and GALNS and GLB1 and NEU1

39. (No1) (HMR_7409No1)
   H2O [lysosome] + keratan sulfate I, degradation product 27 [lysosome] + 0.00018077 prot_P15586 [extracellular] -> H+ [lysosome] + keratan sulfate I, degradation product 28 [lysosome] + sulfate [lysosome]
   Genes: GNS

40. (arm) (arm_HMR_7410)
   H2O + keratan sulfate I, degradation product 28 -> pmet_HMR_7410  (lysosome)
   Genes: HEXB or HEXD or HEXA

41. (No1) (HMR_7410No1)
   2.0032e-07 prot_P07686 [extracellular] + pmet_HMR_7410 [lysosome] -> keratan sulfate I, degradation product 29 [lysosome] + N-acetylglucosamine [lysosome]
   Genes: HEXB

42. (No1) (HMR_7412No1)
   H2O [lysosome] + keratan sulfate I, degradation product 29 [lysosome] + 1.5632e-07 prot_P16278 [extracellular] + 1.5632e-07 prot_P10619 [extracellular] + 1.5632e-07 prot_Q99519 [extracellular] + 1.5632e-07 prot_P34059 [extracellular] -> galactose [lysosome] + keratan sulfate I, degradation product 30 [lysosome]
   Genes: CTSA and GALNS and GLB1 and NEU1

43. (No1) (HMR_7413No1)
   H2O [lysosome] + keratan sulfate I, degradation product 30 [lysosome] + 0.00018077 prot_P15586 [extracellular] -> H+ [lysosome] + keratan sulfate I, degradation product 31 [lysosome] + sulfate [lysosome]
   Genes: GNS

44. (arm) (arm_HMR_7414)
   H2O + keratan sulfate I, degradation product 31 -> pmet_HMR_7414  (lysosome)
   Genes: HEXB or HEXD or HEXA

45. (No1) (HMR_7414No1)
   2.0032e-07 prot_P07686 [extracellular] + pmet_HMR_7414 [lysosome] -> keratan sulfate I, degradation product 32 [lysosome] + N-acetylglucosamine [lysosome]
   Genes: HEXB

46. (No1) (HMR_7416No1)
   H2O [lysosome] + keratan sulfate I, degradation product 32 [lysosome] + 1.5632e-07 prot_P16278 [extracellular] + 1.5632e-07 prot_P10619 [extracellular] + 1.5632e-07 prot_Q99519 [extracellular] + 1.5632e-07 prot_P34059 [extracellular] -> galactose [lysosome] + keratan sulfate I, degradation product 33 [lysosome]
   Genes: CTSA and GALNS and GLB1 and NEU1

47. (No1) (HMR_7417No1)
   H2O [lysosome] + keratan sulfate I, degradation product 33 [lysosome] + 0.00018077 prot_P15586 [extracellular] -> H+ [lysosome] + keratan sulfate I, degradation product 34 [lysosome] + sulfate [lysosome]
   Genes: GNS

48. (arm) (arm_HMR_7419)
   H2O + keratan sulfate I, degradation product 34 -> pmet_HMR_7419  (lysosome)
   Genes: HEXB or HEXD or HEXA

49. (No1) (HMR_7419No1)
   2.0032e-07 prot_P07686 [extracellular] + pmet_HMR_7419 [lysosome] -> keratan sulfate I, degradation product 35 [lysosome] + N-acetylglucosamine [lysosome]
   Genes: HEXB

50. (No1) (HMR_7420No1)
   H2O [lysosome] + keratan sulfate I, degradation product 35 [lysosome] + 1.5632e-07 prot_P16278 [extracellular] + 1.5632e-07 prot_P10619 [extracellular] + 1.5632e-07 prot_Q99519 [extracellular] + 1.5632e-07 prot_P34059 [extracellular] -> galactose [lysosome] + keratan sulfate I, degradation product 36 [lysosome]
   Genes: CTSA and GALNS and GLB1 and NEU1

51. (No1) (HMR_7421No1)
   H2O [lysosome] + keratan sulfate I, degradation product 36 [lysosome] + 0.00018077 prot_P15586 [extracellular] -> H+ [lysosome] + keratan sulfate I, degradation product 37 [lysosome] + sulfate [lysosome]
   Genes: GNS

52. (arm) (arm_HMR_7422)
   H2O + keratan sulfate I, degradation product 37 -> pmet_HMR_7422  (lysosome)
   Genes: HEXB or HEXD or HEXA

53. (No1) (HMR_7422No1)
   2.0032e-07 prot_P07686 [extracellular] + pmet_HMR_7422 [lysosome] -> keratan sulfate I, degradation product 38 [lysosome] + N-acetylglucosamine [lysosome]
   Genes: HEXB

54. (No1) (HMR_7424No1)
   H2O [lysosome] + keratan sulfate I, degradation product 38 [lysosome] + 1.5632e-07 prot_P16278 [extracellular] + 1.5632e-07 prot_P10619 [extracellular] + 1.5632e-07 prot_Q99519 [extracellular] + 1.5632e-07 prot_P34059 [extracellular] -> galactose [lysosome] + keratan sulfate I, degradation product 39 [lysosome]
   Genes: CTSA and GALNS and GLB1 and NEU1

55. (arm) (arm_HMR_7425)
   H2O + keratan sulfate I, degradation product 39 -> pmet_HMR_7425  (lysosome)
   Genes: HEXB or HEXD or HEXA

56. (No1) (HMR_7425No1)
   2.0032e-07 prot_P07686 [extracellular] + pmet_HMR_7425 [lysosome] -> keratan sulfate I, degradation product 40 [lysosome] + N-acetylglucosamine [lysosome]
   Genes: HEXB

57. (No1) (HMR_7426No1)
   H2O [lysosome] + keratan sulfate I, degradation product 40 [lysosome] + 1.5632e-07 prot_P16278 [extracellular] + 1.5632e-07 prot_P10619 [extracellular] + 1.5632e-07 prot_Q99519 [extracellular] + 1.5632e-07 prot_P34059 [extracellular] -> galactose [lysosome] + keratan sulfate I, degradation product 41 [lysosome]
   Genes: CTSA and GALNS and GLB1 and NEU1

58. (arm) (arm_HMR_7427)
   H2O + keratan sulfate I, degradation product 41 -> pmet_HMR_7427  (lysosome)
   Genes: HEXB or HEXD or HEXA

59. (No1) (HMR_7427No1)
   2.0032e-07 prot_P07686 [extracellular] + pmet_HMR_7427 [lysosome] -> (alpha-D-mannosyl)2-beta-D-mannosyl-N-acetylglucosamine [lysosome] + N-acetylglucosamine [lysosome]
   Genes: HEXB

60. (No2) (HMR_7427No2)
   2.0032e-07 prot_Q8WVB3 [extracellular] + pmet_HMR_7427 [lysosome] -> (alpha-D-mannosyl)2-beta-D-mannosyl-N-acetylglucosamine [lysosome] + N-acetylglucosamine [lysosome]
   Genes: HEXD

61. (No3) (HMR_7427No3)
   2.0032e-07 prot_P06865 [extracellular] + pmet_HMR_7427 [lysosome] -> (alpha-D-mannosyl)2-beta-D-mannosyl-N-acetylglucosamine [lysosome] + N-acetylglucosamine [lysosome]
   Genes: HEXA

62. (No2) (HMR_7425No2)
   2.0032e-07 prot_Q8WVB3 [extracellular] + pmet_HMR_7425 [lysosome] -> keratan sulfate I, degradation product 40 [lysosome] + N-acetylglucosamine [lysosome]
   Genes: HEXD

63. (No3) (HMR_7425No3)
   2.0032e-07 prot_P06865 [extracellular] + pmet_HMR_7425 [lysosome] -> keratan sulfate I, degradation product 40 [lysosome] + N-acetylglucosamine [lysosome]
   Genes: HEXA

64. (No2) (HMR_7422No2)
   2.0032e-07 prot_Q8WVB3 [extracellular] + pmet_HMR_7422 [lysosome] -> keratan sulfate I, degradation product 38 [lysosome] + N-acetylglucosamine [lysosome]
   Genes: HEXD

65. (No3) (HMR_7422No3)
   2.0032e-07 prot_P06865 [extracellular] + pmet_HMR_7422 [lysosome] -> keratan sulfate I, degradation product 38 [lysosome] + N-acetylglucosamine [lysosome]
   Genes: HEXA

66. (arm) (arm_HMR_7423)
   2 H2O + keratan sulfate I, degradation product 36 -> pmet_HMR_7423  (lysosome)
   Genes: HEXB or HEXD or HEXA

67. (No1) (HMR_7423No1)
   2.0032e-07 prot_P07686 [extracellular] + pmet_HMR_7423 [lysosome] -> H+ [lysosome] + keratan sulfate I, degradation product 38 [lysosome] + N-acetylglucosamine [lysosome] + sulfate [lysosome]
   Genes: HEXB

68. (No2) (HMR_7423No2)
   2.0032e-07 prot_Q8WVB3 [extracellular] + pmet_HMR_7423 [lysosome] -> H+ [lysosome] + keratan sulfate I, degradation product 38 [lysosome] + N-acetylglucosamine [lysosome] + sulfate [lysosome]
   Genes: HEXD

69. (No3) (HMR_7423No3)
   2.0032e-07 prot_P06865 [extracellular] + pmet_HMR_7423 [lysosome] -> H+ [lysosome] + keratan sulfate I, degradation product 38 [lysosome] + N-acetylglucosamine [lysosome] + sulfate [lysosome]
   Genes: HEXA

70. (No2) (HMR_7419No2)
   2.0032e-07 prot_Q8WVB3 [extracellular] + pmet_HMR_7419 [lysosome] -> keratan sulfate I, degradation product 35 [lysosome] + N-acetylglucosamine [lysosome]
   Genes: HEXD

71. (No3) (HMR_7419No3)
   2.0032e-07 prot_P06865 [extracellular] + pmet_HMR_7419 [lysosome] -> keratan sulfate I, degradation product 35 [lysosome] + N-acetylglucosamine [lysosome]
   Genes: HEXA

72. (arm) (arm_HMR_7418)
   2 H2O + keratan sulfate I, degradation product 33 -> pmet_HMR_7418  (lysosome)
   Genes: HEXB or HEXD or HEXA

73. (No1) (HMR_7418No1)
   2.0032e-07 prot_P07686 [extracellular] + pmet_HMR_7418 [lysosome] -> H+ [lysosome] + keratan sulfate I, degradation product 35 [lysosome] + N-acetylglucosamine [lysosome] + sulfate [lysosome]
   Genes: HEXB

74. (No2) (HMR_7418No2)
   2.0032e-07 prot_Q8WVB3 [extracellular] + pmet_HMR_7418 [lysosome] -> H+ [lysosome] + keratan sulfate I, degradation product 35 [lysosome] + N-acetylglucosamine [lysosome] + sulfate [lysosome]
   Genes: HEXD

75. (No3) (HMR_7418No3)
   2.0032e-07 prot_P06865 [extracellular] + pmet_HMR_7418 [lysosome] -> H+ [lysosome] + keratan sulfate I, degradation product 35 [lysosome] + N-acetylglucosamine [lysosome] + sulfate [lysosome]
   Genes: HEXA

76. (No2) (HMR_7414No2)
   2.0032e-07 prot_Q8WVB3 [extracellular] + pmet_HMR_7414 [lysosome] -> keratan sulfate I, degradation product 32 [lysosome] + N-acetylglucosamine [lysosome]
   Genes: HEXD

77. (No3) (HMR_7414No3)
   2.0032e-07 prot_P06865 [extracellular] + pmet_HMR_7414 [lysosome] -> keratan sulfate I, degradation product 32 [lysosome] + N-acetylglucosamine [lysosome]
   Genes: HEXA

78. (arm) (arm_HMR_7415)
   2 H2O + keratan sulfate I, degradation product 30 -> pmet_HMR_7415  (lysosome)
   Genes: HEXB or HEXD or HEXA

79. (No1) (HMR_7415No1)
   2.0032e-07 prot_P07686 [extracellular] + pmet_HMR_7415 [lysosome] -> H+ [lysosome] + keratan sulfate I, degradation product 32 [lysosome] + N-acetylglucosamine [lysosome] + sulfate [lysosome]
   Genes: HEXB

80. (No2) (HMR_7415No2)
   2.0032e-07 prot_Q8WVB3 [extracellular] + pmet_HMR_7415 [lysosome] -> H+ [lysosome] + keratan sulfate I, degradation product 32 [lysosome] + N-acetylglucosamine [lysosome] + sulfate [lysosome]
   Genes: HEXD

81. (No3) (HMR_7415No3)
   2.0032e-07 prot_P06865 [extracellular] + pmet_HMR_7415 [lysosome] -> H+ [lysosome] + keratan sulfate I, degradation product 32 [lysosome] + N-acetylglucosamine [lysosome] + sulfate [lysosome]
   Genes: HEXA

82. (No2) (HMR_7410No2)
   2.0032e-07 prot_Q8WVB3 [extracellular] + pmet_HMR_7410 [lysosome] -> keratan sulfate I, degradation product 29 [lysosome] + N-acetylglucosamine [lysosome]
   Genes: HEXD

83. (No3) (HMR_7410No3)
   2.0032e-07 prot_P06865 [extracellular] + pmet_HMR_7410 [lysosome] -> keratan sulfate I, degradation product 29 [lysosome] + N-acetylglucosamine [lysosome]
   Genes: HEXA

84. (arm) (arm_HMR_7411)
   2 H2O + keratan sulfate I, degradation product 27 -> pmet_HMR_7411  (lysosome)
   Genes: HEXB or HEXD or HEXA

85. (No1) (HMR_7411No1)
   2.0032e-07 prot_P07686 [extracellular] + pmet_HMR_7411 [lysosome] -> H+ [lysosome] + keratan sulfate I, degradation product 29 [lysosome] + N-acetylglucosamine [lysosome] + sulfate [lysosome]
   Genes: HEXB

86. (No2) (HMR_7411No2)
   2.0032e-07 prot_Q8WVB3 [extracellular] + pmet_HMR_7411 [lysosome] -> H+ [lysosome] + keratan sulfate I, degradation product 29 [lysosome] + N-acetylglucosamine [lysosome] + sulfate [lysosome]
   Genes: HEXD

87. (No3) (HMR_7411No3)
   2.0032e-07 prot_P06865 [extracellular] + pmet_HMR_7411 [lysosome] -> H+ [lysosome] + keratan sulfate I, degradation product 29 [lysosome] + N-acetylglucosamine [lysosome] + sulfate [lysosome]
   Genes: HEXA